Transport reactions in Homo sapiens (part 16 of 21)
Subsystem of blankName (saracardoso/Metabolic_Models), a genome-scale metabolic model of Homo sapiens. It holds 4034 reactions and 586 genes.

3046. Transport of PheAsnMet, Extracellular (MAR10875)
   H+ [extracellular] + Phenylalanyl-Asparaginyl-Methionine [extracellular] → H+ [cytosol] + Phenylalanyl-Asparaginyl-Methionine [cytosol]
   Genes: SLC15A1 or SLC15A2 Closed in the default model.

3047. Transport of PheAsp, Extracellular (MAR10876)
   H+ [extracellular] + Phenylalanyl-Aspartate [extracellular] → H+ [cytosol] + Phenylalanyl-Aspartate [cytosol]
   Genes: SLC15A1 or SLC15A2 Closed in the default model.

3048. Transport of PheGlnPhe, Extracellular (MAR10877)
   H+ [extracellular] + Phenylalanyl-Glutaminyl-Phenylalanine [extracellular] → H+ [cytosol] + Phenylalanyl-Glutaminyl-Phenylalanine [cytosol]
   Genes: SLC15A1 or SLC15A2 Closed in the default model.

3049. Transport of PheLeu, Extracellular (MAR10878)
   H+ [extracellular] + Phenylalanyl-Leucine [extracellular] → H+ [cytosol] + Phenylalanyl-Leucine [cytosol]
   Genes: SLC15A1 or SLC15A2 Closed in the default model.

3050. Transport of PheLeuAsp, Extracellular (MAR10879)
   H+ [extracellular] + Phenylalanyl-Leucyl-Aspartate [extracellular] → H+ [cytosol] + Phenylalanyl-Leucyl-Aspartate [cytosol]
   Genes: SLC15A1 or SLC15A2 Closed in the default model.

3051. Transport of PheLeuHis, Extracellular (MAR10880)
   H+ [extracellular] + Phenylalanyl-Leucyl-Histidine [extracellular] → H+ [cytosol] + Phenylalanyl-Leucyl-Histidine [cytosol]
   Genes: SLC15A1 or SLC15A2 Closed in the default model.

3052. Transport of PheLysAla, Extracellular (MAR10881)
   H+ [extracellular] + Phenylalanyl-Lysyl-Alanine [extracellular] → H+ [cytosol] + Phenylalanyl-Lysyl-Alanine [cytosol]
   Genes: SLC15A1 or SLC15A2 Closed in the default model.

3053. Transport of PheLysPro, Extracellular (MAR10882)
   H+ [extracellular] + Phenylalanyl-Lysyl-Proline [extracellular] → H+ [cytosol] + Phenylalanyl-Lysyl-Proline [cytosol]
   Genes: SLC15A1 or SLC15A2 Closed in the default model.

3054. Transport of PhePhe, Extracellular (MAR10883)
   H+ [extracellular] + Phenylalanyl-Phenylalanine [extracellular] → H+ [cytosol] + Phenylalanyl-Phenylalanine [cytosol]
   Genes: SLC15A1 or SLC15A2 Closed in the default model.

3055. Transport of PhePheAsn, Extracellular (MAR10884)
   H+ [extracellular] + Phenylalanyl-Phenylalaninyl-Asparagine [extracellular] → H+ [cytosol] + Phenylalanyl-Phenylalaninyl-Asparagine [cytosol]
   Genes: SLC15A1 or SLC15A2 Closed in the default model.

3056. Transport of PhePheThr, Extracellular (MAR10885)
   H+ [extracellular] + Phenylalanyl-Phenylalaninyl-Threonine [extracellular] → H+ [cytosol] + Phenylalanyl-Phenylalaninyl-Threonine [cytosol]
   Genes: SLC15A1 or SLC15A2 Closed in the default model.

3057. Transport of PheProArg, Extracellular (MAR10886)
   H+ [extracellular] + Phenylalanyl-Prolyl-Arginine [extracellular] → H+ [cytosol] + Phenylalanyl-Prolyl-Arginine [cytosol]
   Genes: SLC15A1 or SLC15A2 Closed in the default model.

3058. Transport of PheSerTrp, Extracellular (MAR10887)
   H+ [extracellular] + Phenylalanyl-Seryl-Tryptophan [extracellular] → H+ [cytosol] + Phenylalanyl-Seryl-Tryptophan [cytosol]
   Genes: SLC15A1 or SLC15A2 Closed in the default model.

3059. Transport of PheThrLys, Extracellular (MAR10888)
   H+ [extracellular] + Phenylalanyl-Threonyl-Lysine [extracellular] → H+ [cytosol] + Phenylalanyl-Threonyl-Lysine [cytosol]
   Genes: SLC15A1 or SLC15A2 Closed in the default model.

3060. Transport of PheTrpLeu, Extracellular (MAR10889)
   H+ [extracellular] + Phenylalanyl-Tryptophanyl-Leucine [extracellular] → H+ [cytosol] + Phenylalanyl-Tryptophanyl-Leucine [cytosol]
   Genes: SLC15A1 or SLC15A2 Closed in the default model.

3061. Transport of Phetyr, Extracellular (MAR10890)
   H+ [extracellular] + Phenylalanyl-Tyrosine [extracellular] → H+ [cytosol] + Phenylalanyl-Tyrosine [cytosol]
   Genes: SLC15A1 or SLC15A2 Closed in the default model.

3062. Transport of PhetyrGln, Extracellular (MAR10891)
   H+ [extracellular] + Phenylalanyl-Tyrosinyl-Glutamine [extracellular] → H+ [cytosol] + Phenylalanyl-Tyrosinyl-Glutamine [cytosol]
   Genes: SLC15A1 or SLC15A2 Closed in the default model.

3063. Transport of PhetyrLys, Extracellular (MAR10892)
   H+ [extracellular] + Phenylalanyl-Tyrosinyl-Lysine [extracellular] → H+ [cytosol] + Phenylalanyl-Tyrosinyl-Lysine [cytosol]
   Genes: SLC15A1 or SLC15A2 Closed in the default model.

3064. Transport of ProArgAsp, Extracellular (MAR10893)
   H+ [extracellular] + Prolyl-Arginyl-Aspartate [extracellular] → H+ [cytosol] + Prolyl-Arginyl-Aspartate [cytosol]
   Genes: SLC15A1 or SLC15A2 Closed in the default model.

3065. Transport of ProArgCys, Extracellular (MAR10894)
   H+ [extracellular] + Prolyl-Arginyl-Cysteine [extracellular] → H+ [cytosol] + Prolyl-Arginyl-Cysteine [cytosol]
   Genes: SLC15A1 or SLC15A2 Closed in the default model.

3066. Transport of ProAsnCys, Extracellular (MAR10895)
   H+ [extracellular] + Prolyl-Asparaginyl-Cysteine [extracellular] → H+ [cytosol] + Prolyl-Asparaginyl-Cysteine [cytosol]
   Genes: SLC15A1 or SLC15A2 Closed in the default model.

3067. Transport of ProCys, Extracellular (MAR10896)
   H+ [extracellular] + Prolyl-Cysteine [extracellular] → H+ [cytosol] + Prolyl-Cysteine [cytosol]
   Genes: SLC15A1 or SLC15A2 Closed in the default model.

3068. Transport of ProGlnPro, Extracellular (MAR10897)
   H+ [extracellular] + Prolyl-Glutaminyl-Proline [extracellular] → H+ [cytosol] + Prolyl-Glutaminyl-Proline [cytosol]
   Genes: SLC15A1 or SLC15A2 Closed in the default model.

3069. Transport of ProGluLys, Extracellular (MAR10898)
   H+ [extracellular] + Prolyl-Glutamatsyl-Lysine [extracellular] → H+ [cytosol] + Prolyl-Glutamatsyl-Lysine [cytosol]
   Genes: SLC15A1 or SLC15A2 Closed in the default model.

3070. Transport of ProHis, Extracellular (MAR10899)
   H+ [extracellular] + Prolyl-Histidine [extracellular] → H+ [cytosol] + Prolyl-Histidine [cytosol]
   Genes: SLC15A1 or SLC15A2 Closed in the default model.

3071. Transport of ProHistyr, Extracellular (MAR10900)
   H+ [extracellular] + Prolyl-Histidyl-Tyrosine [extracellular] ⇌ H+ [cytosol] + Prolyl-Histidyl-Tyrosine [cytosol]
   Genes: SLC15A1 or SLC15A2

3072. Transport of ProLeuArg, Extracellular (MAR10901)
   H+ [extracellular] + Prolyl-Leucyl-Arginine [extracellular] → H+ [cytosol] + Prolyl-Leucyl-Arginine [cytosol]
   Genes: SLC15A1 or SLC15A2 Closed in the default model.

3073. Transport of ProLysPro, Extracellular (MAR10902)
   H+ [extracellular] + Prolyl-Lysyl-Proline [extracellular] → H+ [cytosol] + Prolyl-Lysyl-Proline [cytosol]
   Genes: SLC15A1 or SLC15A2 Closed in the default model.

3074. Transport of ProPhe, Extracellular (MAR10903)
   H+ [extracellular] + Prolyl-Phenylalanine [extracellular] → H+ [cytosol] + Prolyl-Phenylalanine [cytosol]
   Genes: SLC15A1 or SLC15A2 Closed in the default model.

3075. Transport of ProProArg, Extracellular (MAR10904)
   H+ [extracellular] + Prolyl-Prolyl-Arginine [extracellular] → H+ [cytosol] + Prolyl-Prolyl-Arginine [cytosol]
   Genes: SLC15A1 or SLC15A2 Closed in the default model.

3076. Transport of ProProPro, Extracellular (MAR10905)
   H+ [extracellular] + Prolyl-Prolyl-Proline [extracellular] → H+ [cytosol] + Prolyl-Prolyl-Proline [cytosol]
   Genes: SLC15A1 or SLC15A2 Closed in the default model.

3077. Transport of ProTrpLys, Extracellular (MAR10906)
   H+ [extracellular] + Prolyl-Tryptophanyl-Lysine [extracellular] → H+ [cytosol] + Prolyl-Tryptophanyl-Lysine [cytosol]
   Genes: SLC15A1 or SLC15A2 Closed in the default model.

3078. Transport of ProTrpThr, Extracellular (MAR10907)
   H+ [extracellular] + Prolyl-Tryptophanyl-Threonine [extracellular] → H+ [cytosol] + Prolyl-Tryptophanyl-Threonine [cytosol]
   Genes: SLC15A1 or SLC15A2 Closed in the default model.

3079. Transport of ProValGln, Extracellular (MAR10908)
   H+ [extracellular] + Prolyl-Valyl-Glutamine [extracellular] → H+ [cytosol] + Prolyl-Valyl-Glutamine [cytosol]
   Genes: SLC15A1 or SLC15A2 Closed in the default model.

3080. Transport of SerArgAla, Extracellular (MAR10909)
   H+ [extracellular] + Seryl-Arginyl-Alanine [extracellular] → H+ [cytosol] + Seryl-Arginyl-Alanine [cytosol]
   Genes: SLC15A1 or SLC15A2 Closed in the default model.

3081. Transport of SerArgTrp, Extracellular (MAR10910)
   H+ [extracellular] + Seryl-Arginyl-Tryptophan [extracellular] → H+ [cytosol] + Seryl-Arginyl-Tryptophan [cytosol]
   Genes: SLC15A1 or SLC15A2 Closed in the default model.

3082. Transport of SerCysArg, Extracellular (MAR10911)
   H+ [extracellular] + Seryl-Cysteinyl-Arginine [extracellular] → H+ [cytosol] + Seryl-Cysteinyl-Arginine [cytosol]
   Genes: SLC15A1 or SLC15A2 Closed in the default model.

3083. Transport of SerGlyGlu, Extracellular (MAR10912)
   H+ [extracellular] + Seryl-Glycyl-Glutamate [extracellular] → H+ [cytosol] + Seryl-Glycyl-Glutamate [cytosol]
   Genes: SLC15A1 or SLC15A2 Closed in the default model.

3084. Transport of SerLysHis, Extracellular (MAR10913)
   H+ [extracellular] + Seryl-Lysyl-Histidine [extracellular] → H+ [cytosol] + Seryl-Lysyl-Histidine [cytosol]
   Genes: SLC15A1 or SLC15A2 Closed in the default model.

3085. Transport of SerPheLys, Extracellular (MAR10914)
   H+ [extracellular] + Seryl-Phenylalanyl-Lysine [extracellular] → H+ [cytosol] + Seryl-Phenylalanyl-Lysine [cytosol]
   Genes: SLC15A1 or SLC15A2 Closed in the default model.

3086. Transport of SerTrpHis, Extracellular (MAR10915)
   H+ [extracellular] + Seryl-Tryptophanyl-Histidine [extracellular] → H+ [cytosol] + Seryl-Tryptophanyl-Histidine [cytosol]
   Genes: SLC15A1 or SLC15A2 Closed in the default model.

3087. Transport of ThrArgtyr, Extracellular (MAR10916)
   H+ [extracellular] + Threonyl-Arginyl-Tyrosine [extracellular] → H+ [cytosol] + Threonyl-Arginyl-Tyrosine [cytosol]
   Genes: SLC15A1 or SLC15A2 Closed in the default model.

3088. Transport of ThrAsntyr, Extracellular (MAR10917)
   H+ [extracellular] + Threonyl-Asparaginyl-Tyrosine [extracellular] → H+ [cytosol] + Threonyl-Asparaginyl-Tyrosine [cytosol]
   Genes: SLC15A1 or SLC15A2 Closed in the default model.

3089. Transport of ThrGlnGlu, Extracellular (MAR10918)
   H+ [extracellular] + Threonyl-Glutaminyl-Glutamate [extracellular] → H+ [cytosol] + Threonyl-Glutaminyl-Glutamate [cytosol]
   Genes: SLC15A1 or SLC15A2 Closed in the default model.

3090. Transport of ThrGlntyr, Extracellular (MAR10919)
   H+ [extracellular] + Threonyl-Glutaminyl-Tyrosine [extracellular] → H+ [cytosol] + Threonyl-Glutaminyl-Tyrosine [cytosol]
   Genes: SLC15A1 or SLC15A2 Closed in the default model.

3091. Transport of ThrHisHis, Extracellular (MAR10920)
   H+ [extracellular] + Threonyl-Histidinyl-Histidine [extracellular] → H+ [cytosol] + Threonyl-Histidinyl-Histidine [cytosol]
   Genes: SLC15A1 or SLC15A2 Closed in the default model.

3092. Transport of ThrIleArg, Extracellular (MAR10921)
   H+ [extracellular] + Threonyl-Isoleucyl-Arginine [extracellular] → H+ [cytosol] + Threonyl-Isoleucyl-Arginine [cytosol]
   Genes: SLC15A1 or SLC15A2 Closed in the default model.

3093. Transport of ThrMetArg, Extracellular (MAR10922)
   H+ [extracellular] + Threonyl-Methionyl-Arginine [extracellular] → H+ [cytosol] + Threonyl-Methionyl-Arginine [cytosol]
   Genes: SLC15A1 or SLC15A2 Closed in the default model.

3094. Transport of ThrPheArg, Extracellular (MAR10923)
   H+ [extracellular] + Threonyl-Phenylalanyl-Arginine [extracellular] → H+ [cytosol] + Threonyl-Phenylalanyl-Arginine [cytosol]
   Genes: SLC15A1 or SLC15A2 Closed in the default model.

3095. Transport of ThrSerArg, Extracellular (MAR10924)
   H+ [extracellular] + Threonyl-Seryl-Arginine [extracellular] → H+ [cytosol] + Threonyl-Seryl-Arginine [cytosol]
   Genes: SLC15A1 or SLC15A2 Closed in the default model.

3096. Transport of ThrThrArg, Extracellular (MAR10925)
   H+ [extracellular] + Threonyl-Threonyl-Arginine [extracellular] → H+ [cytosol] + Threonyl-Threonyl-Arginine [cytosol]
   Genes: SLC15A1 or SLC15A2 Closed in the default model.

3097. Transport of ThrtyrMet, Extracellular (MAR10926)
   H+ [extracellular] + Threonyl-Tyrosyl-Methionine [extracellular] → H+ [cytosol] + Threonyl-Tyrosyl-Methionine [cytosol]
   Genes: SLC15A1 or SLC15A2 Closed in the default model.

3098. Transport of TrpAlaPro, Extracellular (MAR10927)
   H+ [extracellular] + Tryptophanyl-Alanyl-Proline [extracellular] → H+ [cytosol] + Tryptophanyl-Alanyl-Proline [cytosol]
   Genes: SLC15A1 or SLC15A2 Closed in the default model.

3099. Transport of TrpArgAla, Extracellular (MAR10928)
   H+ [extracellular] + Tryptophanyl-Arginyl-Alanine [extracellular] → H+ [cytosol] + Tryptophanyl-Arginyl-Alanine [cytosol]
   Genes: SLC15A1 or SLC15A2 Closed in the default model.

3100. Transport of TrpAspAsp, Extracellular (MAR10929)
   H+ [extracellular] + Tryptophanyl-Aspartyl-Aspartate [extracellular] → H+ [cytosol] + Tryptophanyl-Aspartyl-Aspartate [cytosol]
   Genes: SLC15A1 or SLC15A2 Closed in the default model.

3101. Transport of TrpGlnGln, Extracellular (MAR10930)
   H+ [extracellular] + Tryptophanyl-Glutaminyl-Glutamine [extracellular] → H+ [cytosol] + Tryptophanyl-Glutaminyl-Glutamine [cytosol]
   Genes: SLC15A1 or SLC15A2 Closed in the default model.

3102. Transport of TrpGluGly, Extracellular (MAR10931)
   H+ [extracellular] + Tryptophanyl-Glutamyl-Glycine [extracellular] → H+ [cytosol] + Tryptophanyl-Glutamyl-Glycine [cytosol]
   Genes: SLC15A1 or SLC15A2 Closed in the default model.

3103. Transport of TrpGluLeu, Extracellular (MAR10932)
   H+ [extracellular] + Tryptophanyl-Glutamyl-Leucine [extracellular] → H+ [cytosol] + Tryptophanyl-Glutamyl-Leucine [cytosol]
   Genes: SLC15A1 or SLC15A2 Closed in the default model.

3104. Transport of TrpGluPro, Extracellular (MAR10933)
   H+ [extracellular] + Tryptophanyl-Glutamyl-Proline [extracellular] → H+ [cytosol] + Tryptophanyl-Glutamyl-Proline [cytosol]
   Genes: SLC15A1 or SLC15A2 Closed in the default model.

3105. Transport of TrpGlutyr, Extracellular (MAR10934)
   H+ [extracellular] + Tryptophanyl-Glutamyl-Tyrosine [extracellular] → H+ [cytosol] + Tryptophanyl-Glutamyl-Tyrosine [cytosol]
   Genes: SLC15A1 or SLC15A2 Closed in the default model.

3106. Transport of TrpGlyLeu, Extracellular (MAR10935)
   H+ [extracellular] + Tryptophanyl-Glycyl-Leucine [extracellular] → H+ [cytosol] + Tryptophanyl-Glycyl-Leucine [cytosol]
   Genes: SLC15A1 or SLC15A2 Closed in the default model.

3107. Transport of TrpGlyPhe, Extracellular (MAR10936)
   H+ [extracellular] + Tryptophanyl-Glycyl-Phenylalanine [extracellular] → H+ [cytosol] + Tryptophanyl-Glycyl-Phenylalanine [cytosol]
   Genes: SLC15A1 or SLC15A2 Closed in the default model.

3108. Transport of TrpGlyVal, Extracellular (MAR10937)
   H+ [extracellular] + Tryptophanyl-Glycyl-Valine [extracellular] → H+ [cytosol] + Tryptophanyl-Glycyl-Valine [cytosol]
   Genes: SLC15A1 or SLC15A2 Closed in the default model.

3109. Transport of TrpHisMet, Extracellular (MAR10938)
   H+ [extracellular] + Tryptophanyl-Histidyl-Methionine [extracellular] → H+ [cytosol] + Tryptophanyl-Histidyl-Methionine [cytosol]
   Genes: SLC15A1 or SLC15A2 Closed in the default model.

3110. Transport of TrpIleLys, Extracellular (MAR10939)
   H+ [extracellular] + Tryptophanyl-Isoleucyl-Lysine [extracellular] → H+ [cytosol] + Tryptophanyl-Isoleucyl-Lysine [cytosol]
   Genes: SLC15A1 or SLC15A2 Closed in the default model.

3111. Transport of TrpIleTrp, Extracellular (MAR10940)
   H+ [extracellular] + Tryptophanyl-Isoleucyl-Tryptophan [extracellular] → H+ [cytosol] + Tryptophanyl-Isoleucyl-Tryptophan [cytosol]
   Genes: SLC15A1 or SLC15A2 Closed in the default model.

3112. Transport of TrpLeuVal, Extracellular (MAR10941)
   H+ [extracellular] + Tryptophanyl-Leucyl-Valine [extracellular] → H+ [cytosol] + Tryptophanyl-Leucyl-Valine [cytosol]
   Genes: SLC15A1 or SLC15A2 Closed in the default model.

3113. Transport of TrpLys, Extracellular (MAR10942)
   H+ [extracellular] + Tryptophanyl-Lysine [extracellular] → H+ [cytosol] + Tryptophanyl-Lysine [cytosol]
   Genes: SLC15A1 or SLC15A2 Closed in the default model.

3114. Transport of TrpMetArg, Extracellular (MAR10943)
   H+ [extracellular] + Tryptophanyl-Methionyl-Arginine [extracellular] → H+ [cytosol] + Tryptophanyl-Methionyl-Arginine [cytosol]
   Genes: SLC15A1 or SLC15A2 Closed in the default model.

3115. Transport of TrpMetVal, Extracellular (MAR10944)
   H+ [extracellular] + Tryptophanyl-Methionyl-Valine [extracellular] → H+ [cytosol] + Tryptophanyl-Methionyl-Valine [cytosol]
   Genes: SLC15A1 or SLC15A2 Closed in the default model.

3116. Transport of TrpPhe, Extracellular (MAR10945)
   H+ [extracellular] + Tryptophanyl-Phenylalanine [extracellular] → H+ [cytosol] + Tryptophanyl-Phenylalanine [cytosol]
   Genes: SLC15A1 or SLC15A2 Closed in the default model.

3117. Transport of TrpProGly, Extracellular (MAR10946)
   H+ [extracellular] + Tryptophanyl-Prolyl-Glycine [extracellular] → H+ [cytosol] + Tryptophanyl-Prolyl-Glycine [cytosol]
   Genes: SLC15A1 or SLC15A2 Closed in the default model.

3118. Transport of TrpProLeu, Extracellular (MAR10947)
   H+ [extracellular] + Tryptophanyl-Prolyl-Leucine [extracellular] → H+ [cytosol] + Tryptophanyl-Prolyl-Leucine [cytosol]
   Genes: SLC15A1 or SLC15A2 Closed in the default model.

3119. Transport of TrpProVal, Extracellular (MAR10948)
   H+ [extracellular] + Tryptophanyl-Prolyl-Valine [extracellular] → H+ [cytosol] + Tryptophanyl-Prolyl-Valine [cytosol]
   Genes: SLC15A1 or SLC15A2 Closed in the default model.

3120. Transport of TrpSertyr, Extracellular (MAR10949)
   H+ [extracellular] + Tryptophanyl-Seryl-Tyrosine [extracellular] → H+ [cytosol] + Tryptophanyl-Seryl-Tyrosine [cytosol]
   Genes: SLC15A1 or SLC15A2 Closed in the default model.

3121. Transport of TrpThrGlu, Extracellular (MAR10950)
   H+ [extracellular] + Tryptophanyl-Threonyl-Glutamate [extracellular] → H+ [cytosol] + Tryptophanyl-Threonyl-Glutamate [cytosol]
   Genes: SLC15A1 or SLC15A2 Closed in the default model.

3122. Transport of TrpThrIle, Extracellular (MAR10951)
   H+ [extracellular] + Tryptophanyl-Threonyl-Isoleucine [extracellular] → H+ [cytosol] + Tryptophanyl-Threonyl-Isoleucine [cytosol]
   Genes: SLC15A1 or SLC15A2 Closed in the default model.

3123. Transport of TrpThrtyr, Extracellular (MAR10952)
   H+ [extracellular] + Tryptophanyl-Threonyl-Tyrosine [extracellular] → H+ [cytosol] + Tryptophanyl-Threonyl-Tyrosine [cytosol]
   Genes: SLC15A1 or SLC15A2 Closed in the default model.

3124. Transport of TrptyrGln, Extracellular (MAR10953)
   H+ [extracellular] + Tryptophanyl-Tyrosyl-Glutamine [extracellular] → H+ [cytosol] + Tryptophanyl-Tyrosyl-Glutamine [cytosol]
   Genes: SLC15A1 or SLC15A2 Closed in the default model.

3125. Transport of Trptyrtyr, Extracellular (MAR10954)
   H+ [extracellular] + Tryptophanyl-Tyrosyl-Tyrosine [extracellular] → H+ [cytosol] + Tryptophanyl-Tyrosyl-Tyrosine [cytosol]
   Genes: SLC15A1 or SLC15A2 Closed in the default model.

3126. Transport of TrpValAsp, Extracellular (MAR10955)
   H+ [extracellular] + Tryptophanyl-Valyl-Aspartate [extracellular] → H+ [cytosol] + Tryptophanyl-Valyl-Aspartate [cytosol]
   Genes: SLC15A1 or SLC15A2 Closed in the default model.

3127. Transport of TyrAla, Extracellular (MAR10956)
   H+ [extracellular] + Tyrosyl-Alanine [extracellular] → H+ [cytosol] + Tyrosyl-Alanine [cytosol]
   Genes: SLC15A1 or SLC15A2 Closed in the default model.

3128. Transport of TyrAlaPhe, Extracellular (MAR10957)
   H+ [extracellular] + Tyrosyl-Alaninyl-Phenylalanine [extracellular] → H+ [cytosol] + Tyrosyl-Alaninyl-Phenylalanine [cytosol]
   Genes: SLC15A1 or SLC15A2 Closed in the default model.

3129. Transport of TyrArgGlu, Extracellular (MAR10958)
   H+ [extracellular] + Tyrosyl-Arginyl-Glutamate [extracellular] → H+ [cytosol] + Tyrosyl-Arginyl-Glutamate [cytosol]
   Genes: SLC15A1 or SLC15A2 Closed in the default model.

3130. Transport of TyrArgSer, Extracellular (MAR10959)
   H+ [extracellular] + Tyrosyl-Arginyl-Serine [extracellular] → H+ [cytosol] + Tyrosyl-Arginyl-Serine [cytosol]
   Genes: SLC15A1 or SLC15A2 Closed in the default model.

3131. Transport of TyrAspArg, Extracellular (MAR10960)
   H+ [extracellular] + Tyrosyl-Aspartyl-Arginine [extracellular] → H+ [cytosol] + Tyrosyl-Aspartyl-Arginine [cytosol]
   Genes: SLC15A1 or SLC15A2 Closed in the default model.

3132. Transport of TyrCysGly, Extracellular (MAR10961)
   H+ [extracellular] + Tyrosyl-Cysteinyl-Glycine [extracellular] → H+ [cytosol] + Tyrosyl-Cysteinyl-Glycine [cytosol]
   Genes: SLC15A1 or SLC15A2 Closed in the default model.

3133. Transport of TyrCysThr, Extracellular (MAR10962)
   H+ [extracellular] + Tyrosyl-Cysteinyl-Threonine [extracellular] → H+ [cytosol] + Tyrosyl-Cysteinyl-Threonine [cytosol]
   Genes: SLC15A1 or SLC15A2 Closed in the default model.

3134. Transport of TyrGlu, Extracellular (MAR10963)
   H+ [extracellular] + Tyrosyl-Glutamate [extracellular] → H+ [cytosol] + Tyrosyl-Glutamate [cytosol]
   Genes: SLC15A1 or SLC15A2 Closed in the default model.

3135. Transport of TyrLeuArg, Extracellular (MAR10964)
   H+ [extracellular] + Tyrosyl-Leucyl-Arginine [extracellular] → H+ [cytosol] + Tyrosyl-Leucyl-Arginine [cytosol]
   Genes: SLC15A1 or SLC15A2 Closed in the default model.

3136. Transport of TyrPhetyr, Extracellular (MAR10965)
   H+ [extracellular] + Tyrosyl-Phenylalanyl-Tyrosine [extracellular] → H+ [cytosol] + Tyrosyl-Phenylalanyl-Tyrosine [cytosol]
   Genes: SLC15A1 or SLC15A2 Closed in the default model.

3137. Transport of TyrThr, Extracellular (MAR10966)
   H+ [extracellular] + Tyrosyl-Threonine [extracellular] → H+ [cytosol] + Tyrosyl-Threonine [cytosol]
   Genes: SLC15A1 or SLC15A2 Closed in the default model.

3138. Transport of TyrTrpPhe, Extracellular (MAR10967)
   H+ [extracellular] + Tyrosyl-Tryptophanyl-Phenylalanine [extracellular] → H+ [cytosol] + Tyrosyl-Tryptophanyl-Phenylalanine [cytosol]
   Genes: SLC15A1 or SLC15A2 Closed in the default model.

3139. Transport of Tyrtyr, Extracellular (MAR10968)
   H+ [extracellular] + Tyrosyl-Tyrosine [extracellular] → H+ [cytosol] + Tyrosyl-Tyrosine [cytosol]
   Genes: SLC15A1 or SLC15A2 Closed in the default model.

3140. Transport of TyrValMet, Extracellular (MAR10969)
   H+ [extracellular] + Tyrosyl-Valyl-Methionine [extracellular] → H+ [cytosol] + Tyrosyl-Valyl-Methionine [cytosol]
   Genes: SLC15A1 or SLC15A2 Closed in the default model.

3141. Transport of ValArgGly, Extracellular (MAR10970)
   H+ [extracellular] + Valyl-Arginyl-Glycine [extracellular] → H+ [cytosol] + Valyl-Arginyl-Glycine [cytosol]
   Genes: SLC15A1 or SLC15A2 Closed in the default model.

3142. Transport of ValHisAsn, Extracellular (MAR10971)
   H+ [extracellular] + Valyl-Histidyl-Asparagine [extracellular] → H+ [cytosol] + Valyl-Histidyl-Asparagine [cytosol]
   Genes: SLC15A1 or SLC15A2 Closed in the default model.

3143. Transport of ValLeuPhe, Extracellular (MAR10972)
   H+ [extracellular] + Valyl-Leucyl-Phenylalanine [extracellular] → H+ [cytosol] + Valyl-Leucyl-Phenylalanine [cytosol]
   Genes: SLC15A1 or SLC15A2 Closed in the default model.

3144. Transport of ValLystyr, Extracellular (MAR10973)
   H+ [extracellular] + Valyl-Lysyl-Tyrosine [extracellular] → H+ [cytosol] + Valyl-Lysyl-Tyrosine [cytosol]
   Genes: SLC15A1 or SLC15A2 Closed in the default model.

3145. Transport of ValPheArg, Extracellular (MAR10974)
   H+ [extracellular] + Valyl-Phenylalanyl-Arginine [extracellular] → H+ [cytosol] + Valyl-Phenylalanyl-Arginine [cytosol]
   Genes: SLC15A1 or SLC15A2 Closed in the default model.

3146. Transport of ValProTrp, Extracellular (MAR10975)
   H+ [extracellular] + Valyl-Prolyl-Tryptophan [extracellular] → H+ [cytosol] + Valyl-Prolyl-Tryptophan [cytosol]
   Genes: SLC15A1 or SLC15A2 Closed in the default model.

3147. Transport of ValSerArg, Extracellular (MAR10976)
   H+ [extracellular] + Valyl-Seryl-Arginine [extracellular] → H+ [cytosol] + Valyl-Seryl-Arginine [cytosol]
   Genes: SLC15A1 or SLC15A2 Closed in the default model.

3148. Transport of ValTrpPhe, Extracellular (MAR10977)
   H+ [extracellular] + Valyl-Tryptophanyl-Phenylalanine [extracellular] → H+ [cytosol] + Valyl-Tryptophanyl-Phenylalanine [cytosol]
   Genes: SLC15A1 or SLC15A2 Closed in the default model.

3149. Transport of ValTrpVal, Extracellular (MAR10978)
   H+ [extracellular] + Valyl-Tryptophanyl-Valine [extracellular] → H+ [cytosol] + Valyl-Tryptophanyl-Valine [cytosol]
   Genes: SLC15A1 or SLC15A2 Closed in the default model.

3150. Transport of ValVal, Extracellular (MAR10979)
   H+ [extracellular] + Valyl-Valine [extracellular] → H+ [cytosol] + Valyl-Valine [cytosol]
   Genes: SLC15A1 or SLC15A2 Closed in the default model.

3151. Transport of TrpGlyAsp, Extracellular (MAR10980)
   H+ [extracellular] + Tryptophanyl-Glycyl-Aspartate [extracellular] → H+ [cytosol] + Tryptophanyl-Glycyl-Aspartate [cytosol]
   Genes: SLC15A1 or SLC15A2 Closed in the default model.

3152. Transport of 1-Gamma-Linolenoyl-Cholesterol, Cholesterol-Ester (18:3, Delta 6, 9, 12) (MAR11227)
   1-Gamma-Linolenoyl-Cholesterol, Cholesterol-Ester (18:3, Delta 6, 9, 12) [extracellular] → 1-Gamma-Linolenoyl-Cholesterol, Cholesterol-Ester (18:3, Delta 6, 9, 12) [cytosol] Closed in the default model.

3153. Intracellular Transport of 1-Gamma-Linolenoyl-Cholesterol, Cholesterol-Ester (18:3, Delta 6, 9, 12) (MAR11282)
   1-Gamma-Linolenoyl-Cholesterol, Cholesterol-Ester (18:3, Delta 6, 9, 12) [cytosol] → 1-Gamma-Linolenoyl-Cholesterol, Cholesterol-Ester (18:3, Delta 6, 9, 12) [lysosome] Closed in the default model.

3154. Transport of 1-Gamma-Linolenoyl-Cholesterol, Cholesterol-Ester (18:2, Delta 9, 12) (MAR11228)
   1-Linoleoyl-Cholesterol, Cholesterol-Ester (18:2, Delta 9, 12) [extracellular] → 1-Linoleoyl-Cholesterol, Cholesterol-Ester (18:2, Delta 9, 12) [cytosol] Closed in the default model.

3155. Intracellular Transport of 1-Linoleoyl-Cholesterol, Cholesterol-Ester (18:2, Delta 9, 12) (MAR11283)
   1-Linoleoyl-Cholesterol, Cholesterol-Ester (18:2, Delta 9, 12) [cytosol] → 1-Linoleoyl-Cholesterol, Cholesterol-Ester (18:2, Delta 9, 12) [lysosome] Closed in the default model.

3156. Transport of 1-Vaccenoyl-Cholesterol, Cholesterol-Ester (18:1, Delta 11) (MAR11229)
   1-Vaccenoyl-Cholesterol, Cholesterol-Ester (18:1, Delta 11) [extracellular] → 1-Vaccenoyl-Cholesterol, Cholesterol-Ester (18:1, Delta 11) [cytosol] Closed in the default model.

3157. Intracellular Transport of 1-Vaccenoyl-Cholesterol, Cholesterol-Ester (18:1, Delta 11) (MAR11284)
   1-Vaccenoyl-Cholesterol, Cholesterol-Ester (18:1, Delta 11) [cytosol] → 1-Vaccenoyl-Cholesterol, Cholesterol-Ester (18:1, Delta 11) [lysosome] Closed in the default model.

3158. Transport of 1-Timnodnoyl-Cholesterol, Cholesterol-Ester (20:5, Delta 5, 8, 11, 14, 17) (MAR11230)
   1-Timnodnoyl-Cholesterol, Cholesterol-Ester (20:5, Delta 5,8,11,14,17) [extracellular] → 1-Timnodnoyl-Cholesterol, Cholesterol-Ester (20:5, Delta 5,8,11,14,17) [cytosol] Closed in the default model.

3159. Intracellular Transport of 1-Timnodnoyl-Cholesterol, Cholesterol-Ester (20:5, Delta 5, 8, 11, 14, 17) (MAR11285)
   1-Timnodnoyl-Cholesterol, Cholesterol-Ester (20:5, Delta 5,8,11,14,17) [cytosol] → 1-Timnodnoyl-Cholesterol, Cholesterol-Ester (20:5, Delta 5,8,11,14,17) [lysosome] Closed in the default model.

3160. Transport of Cholesteryl Arachidonate, Cholesterol-Ester (20:4, Delta 5, 8, 11, 14) (MAR11231)
   Cholesteryl Arachidonate, Cholesterol-Ester (20:4, Delta 5,8,11,14) [extracellular] → Cholesteryl Arachidonate, Cholesterol-Ester (20:4, Delta 5,8,11,14) [cytosol] Closed in the default model.

3161. Intracellular Transport of Cholesteryl Arachidonate, Cholesterol-Ester (20:4, Delta 5, 8, 11, 14) (MAR11286)
   Cholesteryl Arachidonate, Cholesterol-Ester (20:4, Delta 5,8,11,14) [cytosol] → Cholesteryl Arachidonate, Cholesterol-Ester (20:4, Delta 5,8,11,14) [lysosome] Closed in the default model.

3162. Transport of Cholesteryl Docosahexanoate, Cholesterol-Ester (22:6, Delta 4, 7, 10, 13, 16, 19) (MAR11232)
   Cholesteryl Docosahexanoate, Cholesterol-Ester (22:6, Delta 4,7,10,13,16,19) [extracellular] → Cholesteryl Docosahexanoate, Cholesterol-Ester (22:6, Delta 4,7,10,13,16,19) [cytosol] Closed in the default model.

3163. Intracellular Transport of Cholesteryl Docosahexanoate, Cholesterol-Ester (22:6, Delta 4, 7, 10, 13, 16, 19) (MAR11287)
   Cholesteryl Docosahexanoate, Cholesterol-Ester (22:6, Delta 4,7,10,13,16,19) [cytosol] → Cholesteryl Docosahexanoate, Cholesterol-Ester (22:6, Delta 4,7,10,13,16,19) [lysosome] Closed in the default model.

3164. Transport of 3-Hydroxy Butyryl Carnitine (MAR11237)
   3-Hydroxy Butyryl Carnitine [extracellular] ⇌ 3-Hydroxy Butyryl Carnitine [cytosol]

3165. Transport of 3-Hydroxydodecanoylcarnitine (MAR11238)
   3-Hydroxydodecanoylcarnitine [extracellular] ⇌ 3-Hydroxydodecanoylcarnitine [cytosol]

3166. Transport of 3-Hydroxydecanoylcarnitine (MAR11239)
   3-Hydroxydecanoylcarnitine [extracellular] ⇌ 3-Hydroxydecanoylcarnitine [cytosol]

3167. Transport of 3-Hydroxyhexadecenoylcarnitine (MAR11240)
   3-Hydroxyhexadecenoylcarnitine [extracellular] ⇌ 3-Hydroxyhexadecenoylcarnitine [cytosol]

3168. Transport of 3-Hydroxyhexadecanoylcarnitine (MAR11241)
   3-Hydroxyhexadecanoylcarnitine [extracellular] ⇌ 3-Hydroxyhexadecanoylcarnitine [cytosol]

3169. Transport of 3-Hydroxy-Isovaleryl Carnitine (MAR11242)
   3-Hydroxy-Isovaleryl Carnitine [extracellular] ⇌ 3-Hydroxy-Isovaleryl Carnitine [cytosol]

3170. Transport of 3-Hydroxyoctadecadienoylcarnitine (MAR11243)
   3-Hydroxyoctadecadienoylcarnitine [extracellular] ⇌ 3-Hydroxyoctadecadienoylcarnitine [cytosol]

3171. Transport of 3-Hydroxyoctadecanoyl Carnitine (MAR11244)
   3-Hydroxyoctadecanoyl Carnitine [extracellular] ⇌ 3-Hydroxyoctadecanoyl Carnitine [cytosol]

3172. Transport of 3-Hydroxy-Octadecenoyl Carnitine (MAR11245)
   3-Hydroxy-Octadecenoyl Carnitine [extracellular] → 3-Hydroxy-Octadecenoyl Carnitine [cytosol] Closed in the default model.

3173. Transport of 3-Hydroxy-Tetradecanoyl Carnitine (MAR11246)
   3-Hydroxy-Tetradecanoyl Carnitine [extracellular] ⇌ 3-Hydroxy-Tetradecanoyl Carnitine [cytosol]

3174. Transport of 3-Hydroxy Tetradecenoyl-7-Carnitine (MAR11247)
   3-Hydroxy Tetradecenoyl-7-Carnitine [extracellular] ⇌ 3-Hydroxy Tetradecenoyl-7-Carnitine [cytosol]

3175. Transport of 3-Hydroxy Trans7, 10-Hexadecadienoyl Carnitine (MAR11248)
   3-Hydroxy Trans7,10-Hexadecadienoyl Carnitine [extracellular] ⇌ 3-Hydroxy Trans7,10-Hexadecadienoyl Carnitine [cytosol]

3176. Transport of 3-Hydroxy Trans5, 8Tetradecadienoyl Carnitine (MAR11249)
   3-Hydroxy Trans5,8Tetradecadienoyl Carnitine [extracellular] ⇌ 3-Hydroxy Trans5,8Tetradecadienoyl Carnitine [cytosol]

3177. Transport of Decenoyl Carnitine (MAR11251)
   Decenoyl Carnitine [extracellular] → Decenoyl Carnitine [cytosol] Closed in the default model.

3178. Transport of Decanoyl Carnitine (MAR11252)
   Decanoyl Carnitine [extracellular] ⇌ Decanoyl Carnitine [cytosol]

3179. Transport of Sebacoyl Carnitine (MAR11253)
   Sebacoyl Carnitine [extracellular] ⇌ Sebacoyl Carnitine [cytosol]

3180. Transport of Dodecanedioyl Carnitine (MAR11254)
   Dodecanedioyl Carnitine [extracellular] ⇌ Dodecanedioyl Carnitine [cytosol]

3181. Transport of Hexadecanedioic Acid Mono-L-Carnitine Ester (MAR11255)
   Hexadecanedioic Acid Mono-L-Carnitine Ester [extracellular] ⇌ Hexadecanedioic Acid Mono-L-Carnitine Ester [cytosol]

3182. Transport of Malonyl Carnitine (MAR11256)
   Malonyl Carnitine [extracellular] ⇌ Malonyl Carnitine [cytosol]

3183. Transport of Succinyl Carnitine (MAR11258)
   Succinyl Carnitine [extracellular] → Succinyl Carnitine [cytosol] Closed in the default model.

3184. Transport of Tiglyl Carnitine (MAR11259)
   Tiglyl Carnitine [extracellular] ⇌ Tiglyl Carnitine [cytosol]

3185. Transport of Glutaryl Carnitine (MAR11260)
   Glutaryl Carnitine [extracellular] ⇌ Glutaryl Carnitine [cytosol]

3186. Transport of Adipoyl Carnitine (MAR11262)
   Adipoyl Carnitine [extracellular] ⇌ Adipoyl Carnitine [cytosol]

3187. Transport of Octenoyl Carnitine (MAR11263)
   Octenoyl Carnitine [extracellular] → Octenoyl Carnitine [cytosol] Closed in the default model.

3188. Transport of Octanoyl Carnitine (MAR11264)
   L-octanoylcarnitine [extracellular] ⇌ L-octanoylcarnitine [cytosol]

3189. Transport of Suberyl Carnitine (MAR11265)
   Suberyl Carnitine [extracellular] ⇌ Suberyl Carnitine [cytosol]

3190. Transport of Lauroyl Carnitine (MAR11266)
   Lauroyl Carnitine [extracellular] → Lauroyl Carnitine [cytosol] Closed in the default model.

3191. Transport of Dodecenoyl Carnitine (MAR11267)
   Dodecenoyl Carnitine [extracellular] → Dodecenoyl Carnitine [cytosol] Closed in the default model.

3192. Transport of Decadienoyl Carnitine (MAR11268)
   Decadienoyl Carnitine [extracellular] → Decadienoyl Carnitine [cytosol] Closed in the default model.

3193. Transport of Isovaleryl Carnitine (MAR11271)
   Isovaleryl Carnitine [extracellular] ⇌ Isovaleryl Carnitine [cytosol]

3194. Transport of Tetradecadienoyl Carnitine (MAR11278)
   Tetradecadienoyl Carnitine [extracellular] → Tetradecadienoyl Carnitine [cytosol] Closed in the default model.

3195. Transport of Tetradecenoyl Carnitine (MAR11279)
   Tetradecenoyl Carnitine [extracellular] → Tetradecenoyl Carnitine [cytosol] Closed in the default model.

3196. Intracellular Transport for Benzoyl-Glycine (MAR11288)
   hippurate [mitochondria] ⇌ hippurate [cytosol]

3197. Transport of Hippurate (Benzoylglycine), Extracellular (MAR09930)
   hippurate [cytosol] ⇌ hippurate [extracellular]

3198. Transport of Phenylacetylglycine, Mitochondrial (MAR11289)
   phenylacetylglycine [mitochondria] → phenylacetylglycine [cytosol] Closed in the default model.

3199. Transport of phenylacetylglycine (MAR08798)
   phenylacetylglycine [cytosol] → phenylacetylglycine [extracellular]
   Evidence: PMID 19072164 Closed in the default model.

3200. Transport of Hexanoate (N-C6:0), Mitochondrial (MAR11290)
   Hexanoate (N-C6:0) [mitochondria] → Hexanoate (N-C6:0) [cytosol] Closed in the default model.

3201. Transport of Hexanoate (N-C6:0), Extracellular (MAR11292)
   Hexanoate (N-C6:0) [cytosol] → Hexanoate (N-C6:0) [extracellular] Closed in the default model.

3202. Transport of Hexanoate (N-C6:0), Peroxisome (MAR11291)
   Hexanoate (N-C6:0) [peroxisome] → Hexanoate (N-C6:0) [cytosol] Closed in the default model.

3203. Intracellular Transport of Pacald (MAR11296)
   phenylacetaldehyde [cytosol] → phenylacetaldehyde [mitochondria] Closed in the default model.

3204. Transport of Homocystine (MAR11300)
   L-Homocystine [cytosol] ⇌ L-Homocystine [extracellular]

3205. 3-Methoxytyramine Secretion via Secretory Vesicle (ATP Driven) (MAR11306)
   3 3-methoxytyramine [cytosol] + 2 ATP [cytosol] + 2 H2O [cytosol] → 2 ADP [cytosol] + 2 H+ [cytosol] + 2 Pi [cytosol] + 3 3-methoxytyramine [extracellular]
   Evidence: PMID 21749716

3206. Homocysteine Transport, Extracellular (MAR11313)
   homocysteine [extracellular] ⇌ homocysteine [cytosol]
   Evidence: PMID 21749716

3207. Proton Diffusion (MAR11318)
   H+ [extracellular] → H+ [cytosol]
   Evidence: PMID 21749716 Closed in the default model.

3208. Thiamine Monophosphate Transport (Passive - Red Blood Cell) (MAR11319)
   thiamin-P [extracellular] → thiamin-P [cytosol]
   Evidence: PMID 21749716 Closed in the default model.

3209. Core4 (Mucin O-Glycan) Export (MAR11324)
   core 4 [Golgi apparatus] → core 4 [extracellular]
   Evidence: PMID 25901891 Closed in the default model.

3210. Core5 (Mucin O-Glycan) Export (MAR11325)
   core 5 [Golgi apparatus] → core 5 [extracellular]
   Evidence: PMID 25901891 Closed in the default model.

3211. Core7 (Mucin O-Glycan) Export (MAR11326)
   core 7 [Golgi apparatus] → core 7 [extracellular]
   Evidence: PMID 25901891 Closed in the default model.

3212. Core8 (Mucin O-Glycan) Export (MAR11327)
   core 8 [Golgi apparatus] → core 8 [extracellular]
   Evidence: PMID 25901891 Closed in the default model.

3213. Dst_Antigen (Mucin O-Glycan) Export (MAR11328)
   disialyl-T antigen [Golgi apparatus] → disialyl-T antigen [extracellular]
   Evidence: PMID 25901891 Closed in the default model.

3214. De-Fuc Form of Pa6 (W/O Peptide Linkage) Transport, Lysosome to Extracellular (MAR11334)
   de-Fuc form of PA6 (wo peptide linkage) [extracellular] → de-Fuc form of PA6 (wo peptide linkage) [cytosol]
   Evidence: PMID 25901891 Closed in the default model.

3215. Stn_Antigen (Mucin O-Glycan) Export (MAR11335)
   sialyl-Tn antigen [Golgi apparatus] → sialyl-Tn antigen [extracellular]
   Evidence: PMID 25901891

3216. Transport of F1Alpha, Lysosomal (MAR11354), EC 6.2.1.2
   F1alpha [extracellular] ⇌ F1alpha [lysosome]

3217. Transport of F1Alpha, Golgi Apparatus (MAR11355)
   F1alpha [extracellular] ⇌ F1alpha [Golgi apparatus]

3218. MAR08259
   F1alpha [Golgi apparatus] → F1alpha [lysosome] Closed in the default model.

3219. Transport of gncore  1, Golgi Apparatus (MAR11356)
   glcnac-alpha-1,4-core 1 [Golgi apparatus] → glcnac-alpha-1,4-core 1 [cytosol] Closed in the default model.

3220. Extracellular Transport of gncore  1 (MAR11298)
   glcnac-alpha-1,4-core 1 [cytosol] → glcnac-alpha-1,4-core 1 [extracellular] Closed in the default model.

3221. Transport of 3-(4-Hydroxyphenyl)Lactate, Mitochondrial (MAR11357)
   4-hydroxyphenyllactate [cytosol] + H+ [cytosol] → H+ [mitochondria] + 4-hydroxyphenyllactate [mitochondria] Closed in the default model.